411467.62 (emmamglass/ProbioticsAndWomensHealth): genome-scale metabolic model of Pseudoflavonifractor capillosus ATCC 29799
File 411467.62.sbml in the GitHub repository emmamglass/ProbioticsAndWomensHealth.

The model has 1079 reactions, 1174 metabolites and 1002 genes. Metabolites by compartment: cytosol 1122, extracellular 52.
The model file names no subsystems; reactions are grouped by the subsystem or pathway that their identifiers have in BiGG, VMH, KEGG or MetaCyc, so a group may be only a fragment of its pathway.

Subsystems (reactions, genes):
- Reactions with no subsystem: 102, 168
- Purine metabolism: 74, 131
- Pyrimidine metabolism: 66, 69
- Exchange and demand reactions: 53, 0
- Porphyrin and chlorophyll metabolism: 43, 49
- Transport: 43, 0
- Fatty acid biosynthesis: 36, 16
- Arginine and proline metabolism: 26, 38
- Glycolysis / Gluconeogenesis: 26, 41
- Cysteine and methionine metabolism: 23, 41
- Nicotinate and nicotinamide metabolism: 23, 34
- Glycine, serine and threonine metabolism: 22, 26
- Metabolism of xenobiotics by cytochrome P450: 20, 2
- Valine, leucine and isoleucine biosynthesis: 17, 14
- Pentose phosphate pathway: 16, 24
- Alanine, aspartate and glutamate metabolism: 15, 29
- Phenylalanine, tyrosine and tryptophan biosynthesis: 15, 17
- One carbon pool by folate: 14, 14
- Glycerophospholipid metabolism: 14, 22
- Amino sugar and nucleotide sugar metabolism: 14, 27
- Pantothenate and CoA biosynthesis: 14, 14
- Methane metabolism: 14, 20
- Lysine biosynthesis: 14, 19
- Fructose and mannose metabolism: 13, 20
- Pentose and glucuronate interconversions: 13, 12
- Phenylalanine metabolism: 13, 26
- Vitamin B6 metabolism: 12, 11
- Galactose metabolism: 12, 21
- Terpenoid backbone biosynthesis: 12, 11
- Histidine metabolism: 11, 18
- Drug metabolism - other enzymes: 10, 13
- Ubiquinone and other terpenoid-quinone biosynthesis: 10, 18
- Pyruvate metabolism: 10, 16
- Chlorocyclohexane and chlorobenzene degradation: 10, 5
- Valine, leucine and isoleucine degradation: 10, 6
- Glycerolipid metabolism: 9, 17
- Selenocompound metabolism: 8, 25
- Starch and sucrose metabolism: 8, 25
- Citrate cycle (TCA cycle): 8, 20
- Peptidoglycan biosynthesis: 7, 10
- Folate biosynthesis: 7, 11
- Propanoate metabolism: 7, 15
- Lipopolysaccharide biosynthesis: 7, 7
- Chloroalkane and chloroalkene degradation: 7, 7
- Limonene and pinene degradation: 7, 8
- Fatty Acid Degradation: 7, 7
- Aminobenzoate degradation: 6, 11
- Glucosinolate biosynthesis: 6, 2
- Nitrogen metabolism: 6, 13
- Glutathione metabolism: 6, 5
- Riboflavin metabolism: 5, 9
- Butanoate metabolism: 5, 8
- Tryptophan metabolism: 5, 9
- Glyoxylate and dicarboxylate metabolism: 5, 14
- Sulfur metabolism: 5, 4
- Thiamine metabolism: 4, 8
- Inositol phosphate metabolism: 4, 3
- Carbon fixation in photosynthetic organisms: 4, 6
- D-Glutamine and D-glutamate metabolism: 4, 4
- Monoterpenoid biosynthesis: 4, 1
- Drug metabolism - cytochrome P450: 4, 2
- Ascorbate and aldarate metabolism: 3, 7
- Streptomycin biosynthesis: 3, 10
- Biotin metabolism: 3, 3
- Steroid hormone biosynthesis: 3, 2
- beta-Alanine metabolism: 3, 4
- fatty acid beta-oxidation II (peroxisome): 3, 1
- Tyrosine metabolism: 3, 4
- molybdenum cofactor biosynthesis: 2, 5
- Cyanoamino acid metabolism: 2, 14
- Taurine and hypotaurine metabolism: 2, 6
- Sphingolipid metabolism: 2, 7
- N-Glycan biosynthesis: 2, 2
- D-Alanine metabolism: 2, 6
- Benzoate degradation: 2, 4
- Fluorobenzoate degradation: 2, 3
- Toluene degradation: 2, 3
- Atrazine degradation: 2, 1
- Aminoacyl-tRNA biosynthesis: 2, 4
- Caprolactam degradation: 2, 4
- Naphthalene degradation: 2, 3
- Biosynthesis of type II polyketide products: 2, 1
- archaetidylserine and archaetidylethanolamine biosynthesis: 2, 0
- Biosynthesis of unsaturated fatty acids: 1, 5
- Phenylpropanoid biosynthesis: 1, 14
- Styrene degradation: 1, 5
- Phosphonate and phosphinate metabolism: 1, 1
- superpathway of (Kdo)2-lipid A biosynthesis: 1, 1
- Biosynthesis of ansamycins: 1, 3
- superpathway of seleno-compound metabolism: 1, 4
- pyruvate fermentation to acetate and lactate I: 1, 1
- glycerol degradation V: 1, 5
- S-methyl-5'-thioadenosine degradation III: 1, 4
- vancomycin resistance I: 1, 1
- Steroid degradation: 1, 1
- lactose degradation II: 1, 5
- Penicillin and cephalosporin biosynthesis: 1, 1
- Carotenoid biosynthesis: 1, 1
- Glycosphingolipid biosynthesis - ganglio series: 1, 2
- trehalose degradation I (low osmolarity): 1, 1
- enterobacterial common antigen biosynthesis: 1, 1
- Polyketide sugar unit biosynthesis: 1, 1
- Retinol metabolism: 1, 1
- L-methionine biosynthesis IV (archaea): 1, 0
- poly(ribitol phosphate) wall teichoic acid biosynthesis I (B. subtilis): 1, 0
- iron reduction and absorption: 1, 0
- Bisphenol degradation: 1, 0
- 4-aminophenol degradation: 1, 0
- rubber biosynthesis: 1, 0
- nitrate reduction I (denitrification): 1, 0
- nitrite-dependent anaerobic methane oxidation: 1, 0
- nitrate reduction V (assimilatory): 1, 0
- oleoresin monoterpene volatiles biosynthesis: 1, 0
- superpathway of phospholipid biosynthesis I (bacteria): 1, 0
- L-lysine biosynthesis I: 1, 0
- 1,3-propanediol biosynthesis (engineered): 1, 0

Biomass reaction Biomass Reaction: 0.4 Protein biosynthesis + 0.15 RNA transcription + 0.05 DNA replication + 0.05 Lipid + 0.2 Cell Wall polymer + 0.2 Cofactor Pool + 20 H2O + 20 ATP => Biomass + 20 ADP + 20 Phosphate